Results_SteadyCom_auxotrophy_ammonia_depletion (Riemer1818/cattlelyst_models_2021): Reactions with no subsystem (part 4 of 11)
Organism: an organism or community that the file does not name
2026 reactions and 1396 genes.

605. Fatty-acyl-ACP hydrolase (MFA150ACPHi)
   H2O + Pentadecanoyl-[acyl-carrier protein] → holo-[acyl-carrier protein] + H(+) + ptdca_c  (cytosol)

606. 4-Hydroxy-L-threonine synthase (M4HTHRS)
   H2O + 4-(phosphonooxy)-L-threonine → 4-hydroxy-L-threonine + phosphate  (cytosol)
   Genes: MCA0596

607. Aconitase (half-reaction A, Citrate hydro-lyase) (MACONTa)
   cis-aconitate(3-) + H2O → citrate  (cytosol)
   Genes: MCA2485

608. Aconitase (half-reaction B, Isocitrate hydro-lyase) (MACONTb)
   cis-aconitate(3-) + H2O → isocitrate(3-)  (cytosol)
   Genes: MCA2485

609. Acyl-carrier protein synthase (MACPS1)
   apo-[acyl-carrier protein] + CoA → holo-[acyl-carrier protein] + H(+) + adenosine 3',5'-bisphosphate  (cytosol)
   Genes: MCA1522 Closed in the default model.

610. Adenylate kinase (MADK1)
   AMP + ATP → 2 ADP  (cytosol)
   Genes: MCA2066

611. ADPribose diphosphatase (MADPRDP)
   ADP-D-ribose + H2O → AMP + 2 H(+) + D-ribose 5-phosphate  (cytosol)
   Genes: MCA1477

612. Phosphopentomutase (MPPM)
   alpha-D-ribose 1-phosphate(2-) ⇌ D-ribose 5-phosphate  (cytosol)
   Genes: MCA0607 or MCA2782

613. Phosphoribosylpyrophosphate synthetase (MPRPPS)
   ATP + D-ribose 5-phosphate → AMP + H(+) + 5-phosphoribosyl diphosphate  (cytosol)
   Genes: MCA1056 or MCA1716

614. Adenine phosphoribosyltransferase (MADPT)
   adenine + 5-phosphoribosyl diphosphate → AMP + diphosphate(3-)  (cytosol)
   Genes: MCA0816 Closed in the default model.

615. ATP phosphoribosyltransferase (MATPPRT)
   ATP + 5-phosphoribosyl diphosphate → diphosphate(3-) + 1-(5-phospho-D-ribosyl)-ATP  (cytosol)
   Genes: MCA1964 or MCA1979

616. Phosphoribosyl-ATP pyrophosphatase (MPRATPP)
   H2O + 1-(5-phospho-D-ribosyl)-ATP → H(+) + diphosphate(3-) + 1-(5-phosphoribosyl)-5'-AMP  (cytosol)
   Genes: MCA2800

617. Phosphoribosyl-AMP cyclohydrolase (MPRAMPC)
   H2O + 1-(5-phosphoribosyl)-5'-AMP → 1-(5-phospho-D-ribosyl)-5-[(5-phospho-D-ribosylamino)methylideneamino]imidazole-4-carboxamide(4-)  (cytosol)
   Genes: MCA2801

618. 1-(5-phosphoribosyl)-5-[(5-phosphoribosylamino)methylideneamino)imidazole-4-carboxamide isomerase (MPRMICI)
   1-(5-phospho-D-ribosyl)-5-[(5-phospho-D-ribosylamino)methylideneamino]imidazole-4-carboxamide(4-) → 5-[(5-phospho-1-deoxy-D-ribulos-1-ylimino)methylamino]-1-(5-phospho-D-ribosyl)imidazole-4-carboxamide  (cytosol)
   Genes: MCA2803 or MCA2867

619. Guanine phosphoribosyltransferase (MGUAPRT)
   guanine + 5-phosphoribosyl diphosphate → GMP(3-) + diphosphate(3-)  (cytosol)
   Genes: MCA1985 or MCA0816 Closed in the default model.

620. Hypoxanthine phosphoribosyltransferase (Hypoxanthine) (MHXPRT)
   hypoxanthine + 5-phosphoribosyl diphosphate → IMP(2-) + diphosphate(3-)  (cytosol)
   Genes: MCA1985 Closed in the default model.

621. Uracil phosphoribosyltransferase (MUPPRT)
   5-phosphoribosyl diphosphate + uracil → diphosphate(3-) + UMP(2-)  (cytosol)
   Genes: MCA2334 Closed in the default model.

622. Xanthine phosphoribosyltransferase (MXPPT)
   5-phosphoribosyl diphosphate + 9H-xanthine → diphosphate(3-) + 5'-xanthylate(2-)  (cytosol)
   Genes: MCA1985 Closed in the default model.

623. S-adenosylhomocysteine nucleosidase (MAHCYSNS)
   adenine + S-(5-deoxy-D-ribos-5-yl)-L-homocysteine zwitterion → S-adenosyl-L-homocysteine + H2O  (cytosol)
   Genes: MCA0811

624. Beta-N-acetylhexosaminidase, cytosol (MAHEXASE3)
   N,N'-diacetylchitobiose + H2O → 2 N-acetyl-D-glucosamine  (cytosol)
   Genes: MCA1984

625. Ap4A hydrolase (MAP4AH)
   2 ADP + 2 H(+) → P(1),P(4)-bis(5'-adenosyl) tetraphosphate(4-) + H2O  (cytosol)
   Genes: MCA0159

626. L-Arogenate hydro-lyase (MAROH)
   L-arogenate(1-) + H(+) → CO(2) + H2O + L-phenylalanine  (cytosol)
   Genes: MCA1418

627. ATP maintenance requirement (MATPM)
   ATP + H2O → ADP + H(+) + phosphate  (cytosol)

628. Biotin acetyl CoA carboxylase ligase (MBACCL)
   ATP + biotin + H(+) → biotinyl-5'-AMP + diphosphate(3-)  (cytosol)
   Genes: MCA1781

629. Cobinamide adenyltransferase (MCBIAT)
   ATP + cob(I)inamide + H(+) → adenosylcobinamide + triphosphate(4-)  (cytosol)
   Genes: MCA1814 or MCA2291

630. 7-cyano-7-deazaguanine reductase (MCDGR)
   3 H(+) + 2 NADPH + 7-cyano-7-deazaguanine → 2 NADP(+) + 7-ammoniomethyl-7-deazaguanine  (cytosol)
   Genes: MCA2441

631. 5alpha-cholesta-7,24-dien-3beta-ol D24-reductase (MCHLSTR)
   5alpha-cholesta-7,24-dien-3beta-ol + H(+) + NADPH → 5alpha-cholest-7-en-3beta-ol + NADP(+)  (cytosol)
   Genes: MCA1404

632. 3-methylmalate hydratase (MCITCIb)
   citraconate(2-) + H2O → D-erythro-3-methylmalate(2-)  (cytosol)
   Genes: MCA2064 or MCA2065

633. Cyclic pyranopterin monophosphate synthase (MCPMPS)
   GTP + H2O → cyclic pyranopterin monophosphate hydrate + diphosphate(3-)  (cytosol)
   Genes: MCA1949 or MCA2730

634. Cytosine deaminase (MCSND)
   cytosine + H2O + H(+) → Ammonium + uracil  (cytosol)
   Genes: MCA1307

635. Carboxynorspermidine decarboxylase (MCSPMDDC)
   carboxyspermidine + H(+) → CO(2) + spermidine(3+)  (cytosol)
   Genes: MCA2593

636. Spermidine synthase (MSPMS)
   5'-S-methyl-5'-thioadenosine + H(+) + spermidine(3+) → S-adenosylmethioninaminium + putrescine  (cytosol)
   Genes: MCA1034 or MCA2046

637. CYSLYSL (MCYSLYSL)
   L-cystine zwitterion + H2O → Ammonium + pyruvate + 3-disulfanyl-L-alanine zwitterion  (cytosol)
   Genes: MCA1021

638. Cystathionine b-lyase (MCYSTL)
   L-cystathionine dizwitterion + H2O → homocysteine zwitterion + Ammonium + pyruvate  (cytosol)
   Genes: MCA1021

639. Cytidylate kinase (CMP) (MCYTK1)
   ATP + CMP ⇌ ADP + CDP  (cytosol)
   Genes: MCA1414

640. Nucleoside-diphosphate kinase (ATP:CDP) (MNDPK3)
   ATP + CDP → ADP + CTP(3-)  (cytosol)
   Genes: MCA2886

641. Dethiobiotin synthase (MDBTS)
   ADP + dethiobiotin(1-) + 3 H(+) + phosphate → ATP + CO(2) + 7,8-diaminononanoate cation  (cytosol)
   Genes: MCA1129

642. 7-dehydroesmosterol reductase (MDDSMSTOLR)
   7-dehydrodesmosterol + H(+) + NADPH → cholesta-5,7-dien-3beta-ol + NADP(+)  (cytosol)
   Genes: MCA1404

643. Desmosterol reductase (MDSMSTOLR)
   desmosterol + H(+) + NADPH → cholesterol + NADP(+)  (cytosol)
   Genes: MCA1404

644. Deoxyuridine phosphorylase (MDURIPP)
   2'-deoxyuridine + phosphate → 2-deoxy-alpha-D-ribose 1-phosphate(2-) + uracil  (cytosol)
   Genes: MCA1717

645. Enoyl-[acyl-carrier-protein] reductase (NADPH) (n-C10:0) (MEAR100y)
   H(+) + NADPH + trans-Dec-2-enoyl-[acp] → decanoyl-[acyl-carrier protein] + NADP(+)  (cytosol)
   Genes: MCA1263

646. Enoylglutaryl-[ACP] methyl ester reductase (MEGMEACPR)
   Enoylglutaryl-[acp] methyl ester + H(+) + NADPH → Glutaryl-[acp] methyl ester + NADP(+)  (cytosol)
   Genes: MCA1263

647. Enoylpimeloyl-[ACP] methyl ester reductase (MEPMEACPR)
   Enoylpimeloyl-[acp] methyl ester + H(+) + NADPH → NADP(+) + Pimelyl-[acyl-carrier protein] methyl ester  (cytosol)
   Genes: MCA1263

648. FOLR2 (MFOLR2)
   folate + H(+) + NADPH → dihydrofolate(2-) + NADP(+)  (cytosol)
   Genes: MCA2729

649. GFUCS (MGFUCS)
   GDP-4-dehydro-6-deoxy-alpha-D-mannose(2-) + H(+) + NADPH → GDP-beta-L-fucose(2-) + NADP(+)  (cytosol)
   Genes: MCA1147

650. GDP-D-mannose dehydratase (MGMAND)
   GDP-4-dehydro-6-deoxy-alpha-D-mannose(2-) + H2O → GDP-alpha-D-mannose  (cytosol)
   Genes: MCA1146

651. Glycerophosphodiester phosphodiesterase (Glycerophosphocholine) (MGPDDA1)
   L-alpha-glycerophosphocholine + H2O → choline + sn-glycerol 3-phosphate(2-) + H(+)  (cytosol)
   Genes: MCA1922

652. Glycerophosphodiester phosphodiesterase (Glycerophosphoethanolamine) (MGPDDA2)
   sn-glycero-3-phosphoethanolamine zwitterion + H2O → ethanolamine + sn-glycerol 3-phosphate(2-) + H(+)  (cytosol)
   Genes: MCA1922

653. GTP cyclohydrolase I (MGTPCI)
   GTP + H2O → 7,8-dihydroneopterin 3'-triphosphate(4-) + formate + H(+)  (cytosol)
   Genes: MCA1670

654. GTP cyclohydrolase II (MGTPCII)
   GTP + 3 H2O → 2,5-diamino-4-hydroxy-6-(5-phosphonatoribosylamino)pyrimidine(3-) + formate + 2 H(+) + diphosphate(3-)  (cytosol)
   Genes: MCA1656

655. Diaminohydroxyphosphoribosylaminopyrimidine deaminase (MDHPPDA)
   2,5-diamino-4-hydroxy-6-(5-phosphonatoribosylamino)pyrimidine(3-) + H2O + H(+) → 5-amino-6-(5-phospho-D-ribosylamino)uracil + Ammonium  (cytosol)
   Genes: MCA1658

656. 5-amino-6-(5-phosphoribosylamino)uracil reductase (MAPRAUR)
   5-amino-6-(5-phospho-D-ribosylamino)uracil + H(+) + NADPH → 5-amino-6-(5-phospho-D-ribitylamino)uracil + NADP(+)  (cytosol)
   Genes: MCA1658

657. Pyrimidine phosphatase (MPMDPHT)
   5-amino-6-(5-phospho-D-ribitylamino)uracil + H2O → 5-amino-6-(D-ribitylamino)uracil + phosphate  (cytosol)

658. Guanosine-5'-triphosphate,3'-diphosphate diphosphatase (MGTPDPDP)
   H(+) + phosphate + guanosine 3',5'-bis(diphosphate) → guanosine 3'-diphosphate 5'-triphosphate + H2O  (cytosol)
   Genes: MCA2123

659. GTP diphosphokinase (MGTPDPK)
   AMP + guanosine 3'-diphosphate 5'-triphosphate + H(+) → ATP + GTP  (cytosol)
   Genes: MCA1920

660. L hydroxyproline reductase  NADP (MHPROb)
   1-pyrroline-3-hydroxy-5-carboxylate + 2 H(+) + NADPH → trans-4-hydroxy-L-proline zwitterion + NADP(+)  (cytosol)
   Genes: MCA1535 Closed in the default model.

661. Indole 3 pyruvate decarboxylase (MINDPYRD)
   H(+) + 3-(indol-3-yl)pyruvate → CO(2) + indole-3-acetaldehyde  (cytosol)
   Genes: MCA0996

662. Itaconate  CoA ligase  ADP forming   mitochondrial (MITCOALm)
   ATP + CoA + itaconate(2-) ⇌ ADP + itaconyl-CoA(5-) + phosphate  (cytosol)
   Genes: (MCA0967 and MCA0968) or (MCA1740 and MCA1741)

663. Ketol-acid reductoisomerase, (R)-2,3-Dihydroxy-3-methylbutanoate forming (MKARI_23dhmb)
   3-hydroxy-3-methyl-2-oxobutanoate + H(+) + NADPH → 2,3-dihydroxy-3-methylbutanoate + NADP(+)  (cytosol)
   Genes: MCA2272

664. Ketol-acid reductoisomerase,  3-Hydroxy-3-methyl-2-oxobutanoic acid forming (MKARI_3hmoa)
   3-hydroxy-3-methyl-2-oxobutanoate → 2-acetyllactate  (cytosol)
   Genes: MCA2272

665. 4-amino-4-deoxy-L-arabinotransferase (LPS lipid A modification, periplasmic face of membrane)) (MLA4NTpp_GAPFILLING)
   Core oligosaccharide lipid A + Undecaprenyl phosphate-4-amino-4-deoxy-L-arabinose → 4-Amino-4-deoxy-L-arabinose modified core oligosaccharide lipid A + Undecaprenyl phosphate  (periplasm)

666. MI3PP (MMI3PP)
   H2O + 1D-myo-inositol 3-phosphate(2-) → myo-inositol + phosphate  (cytosol)
   Genes: MCA2471 or MCA2609

667. MI4PP (MMI4PP)
   H2O + 1D-myo-inositol 4-phosphate(2-) → myo-inositol + phosphate  (cytosol)
   Genes: MCA2471 or MCA2609

668. 1 (2S,3R)-3-hydroxybutane-1,2,3-tricarboxylate = 1 (Z)-but-2-ene-1,2,3-tricarboxylate + 1 H2O (MMICITDi)
   (2S,3R)-3-hydroxybutane-1,2,3-tricarboxylate → (Z)-but-2-ene-1,2,3-tricarboxylate + H2O  (cytosol)
   Genes: MCA2485

669. Methylthioadenosine nucleosidase (MMTAN)
   5-S-methyl-5-thio-alpha-D-ribofuranose + adenine → 5'-S-methyl-5'-thioadenosine + H2O  (cytosol)
   Genes: MCA0811

670. Aminopropylcadaverine synthase (MAPCS)
   5'-S-methyl-5'-thioadenosine + H(+) + aminopropylcadaverine → cadaverine + S-adenosylmethioninaminium  (cytosol)
   Genes: MCA1034 or MCA2046

671. Spermine synthase (MSPRMS)
   5'-S-methyl-5'-thioadenosine + H(+) + spermine(4+) → S-adenosylmethioninaminium + spermidine(3+)  (cytosol)
   Genes: MCA1034 or MCA2046

672. 5  methylthioadenosine phosphorylase (MMTAP)
   S-methyl-5-thio-alpha-D-ribose 1-phosphate(2-) + adenine → 5'-S-methyl-5'-thioadenosine + phosphate  (cytosol)
   Genes: MCA1986

673. 5-methylthioribose-1-phosphate isomerase (MMTRI)
   S-methyl-5-thio-alpha-D-ribose 1-phosphate(2-) → S-methyl-5-thio-D-ribulose 1-phosphate(2-)  (cytosol)
   Genes: MCA1974

674. Nucleoside-diphosphate kinase (ATP dIDP) (MNDPK10)
   ATP + dIDP ⇌ ADP + dITP  (cytosol)
   Genes: MCA2886

675. Nucleoside triphosphate pyrophosphorylase (ditp) (MNTPP10)
   dITP + H2O → dIMP + H(+) + diphosphate(3-)  (cytosol)
   Genes: MCA3023

676. Nucleoside-diphosphate kinase (ATP:UDP) (MNDPK2)
   ATP + UDP → ADP + UTP (3-)  (cytosol)
   Genes: MCA2886

677. Nucleoside diphosphate kinase  ATPIDP (MNDPK9)
   ATP + IDP ⇌ ADP + ITP(3-)  (cytosol)
   Genes: MCA2886

678. Nucleoside triphosphate pyrophosphorylase (itp) (MNTPP9)
   H2O + ITP(3-) → H(+) + IMP(2-) + diphosphate(3-)  (cytosol)
   Genes: MCA0046 or MCA3023 Closed in the default model.

679. Nicotinamide ribonucleotide phosphohydrolase (MNMNHYD)
   H2O + beta-nicotinamide D-ribonucleotide → phosphate + beta-nicotinamide D-riboside  (cytosol)
   Genes: MCA0448 or MCA0827 or MCA1322 or MCA2418

680. Nicotinamidase (MNNAM)
   H2O + nicotinamide → nicotinate + Ammonium  (cytosol)
   Genes: MCA2761

681. 5'-nucleotidase (IMP) (MNTD11)
   inosine + phosphate → H2O + IMP(2-)  (cytosol)
   Genes: MCA0448 or MCA0827 or MCA1322 or MCA2418

682. 5'-nucleotidase (CMP) (MNTD4)
   CMP + H2O → cytidine + phosphate  (cytosol)
   Genes: MCA0448 or MCA0827 or MCA1322 or MCA2418

683. 5'-nucleotidase (GMP) (MNTD9)
   guanosine + phosphate → GMP(3-) + H2O  (cytosol)
   Genes: MCA0448 or MCA0827 or MCA1322 or MCA2418

684. Nucleoside triphosphate pyrophosphorylase (gtp) (MNTPP2)
   GTP + H2O → GMP(3-) + H(+) + diphosphate(3-)  (cytosol)
   Genes: MCA0046 or MCA3023

685. Nucleoside triphosphate pyrophosphorylase (atp) (MNTPP6)
   ATP + H2O → AMP + H(+) + diphosphate(3-)  (cytosol)
   Genes: MCA0046

686. NTRIR2y (MNTRIR2y)
   5 H(+) + 3 NADPH + nitrite → 2 H2O + 3 NADP(+) + Ammonium  (cytosol)
   Genes: MCA0591 or MCA0592

687. Nitrilase (MNTRLASE)
   2 H2O + indole-3-acetonitrile → indole-3-acetate + Ammonium  (cytosol)
   Genes: MCA0381

688. 3-Oxo-glutaryl-[ACP] methyl ester dehydratase (MOGMEACPD)
   Enoylglutaryl-[acp] methyl ester + H2O → 3-Hydroxyglutaryl-[acp] methyl ester  (cytosol)
   Genes: MCA2445

689. 3-Oxo-pimeloyl-[ACP] methyl ester dehydratase (MOPMEACPD)
   Enoylpimeloyl-[acp] methyl ester + H2O → 3-Hydroxypimeloyl-[acp] methyl ester  (cytosol)
   Genes: MCA2445

690. PC8XM (MPC8XM)
   H(+) + precorrin-8X(7-) → hydrogenobyrinate  (cytosol)
   Genes: MCA2298

691. Propionate kinase (MPPAKr)
   ATP + propionate → ADP + propanoyl phosphate  (cytosol)
   Genes: MCA1589

692. Guanosine-3',5'-bis(diphosphate) 3'-diphosphatase (MPPGPPDP)
   H2O + guanosine 3',5'-bis(diphosphate) → GDP(2-) + diphosphate(3-)  (cytosol)
   Genes: MCA2023

693. Sulfate adenylyltransferase (MSADT)
   ATP + H(+) + sulfate → adenosine 5'-phosphosulfate + diphosphate(3-)  (cytosol)
   Genes: MCA2628 or MCA2629

694. Adenylyl-sulfate kinase (MADSK)
   adenosine 5'-phosphosulfate + ATP → ADP + H(+) + 3'-phosphoadenosine-5'-phosphosulfate  (cytosol)
   Genes: MCA2204 or MCA2628 or MCA2983

695. BPNT2 (MBPNT2)
   H2O + 3'-phosphoadenosine-5'-phosphosulfate → adenosine 5'-phosphosulfate + phosphate  (cytosol)
   Genes: MCA2983 or MCA2204 or MCA2628

696. Sulfate adenylyltransferase  ADP (MSLFAT)
   ADP + H(+) + sulfate ⇌ adenosine 5'-phosphosulfate + phosphate  (cytosol)
   Genes: MCA2628 or MCA2629

697. Sucrose alpha-glucohydrolase (MSAGH)
   H2O + sucrose → beta-D-fructofuranose + alpha-D-glucose  (cytosol)
   Genes: MCA0942

698. SELADT (MSELADT)
   ATP + H(+) + selenic acid → adenosine 5'-phosphoselenate + diphosphate(3-)  (cytosol)
   Genes: MCA2628 or MCA2629

699. Sucrose hydrolyzing enzyme (MSUCR)
   H2O + sucrose → beta-D-fructofuranose + D-glucopyranose  (cytosol)
   Genes: MCA0942

700. 5,6,7,8-Tetrahydrofolate:NADP+ oxidoreductase (MTHFOR2)
   folate + 2 H(+) + 2 NADPH → 2 NADP(+) + (6S)-5,6,7,8-tetrahydrofolate  (cytosol)
   Genes: MCA2729

701. UDP-glucuronate 4-epimerase (MUGE)
   UDP-alpha-D-galacturonate → UDP-alpha-D-glucuronate(3-)  (cytosol)
   Genes: MCA2449

702. Uroporphyrinogen decarboxylase (uroporphyrinogen I) (MUPPDC2)
   4 H(+) + uroporphyrinogen I → 4 CO(2) + coproporphyrinogen I  (cytosol)
   Genes: MCA0332

703. Zymosterol reductase (MZYMSTR)
   H(+) + NADPH + zymosterol → NADP(+) + 5alpha-cholest-8-en-3beta-ol  (cytosol)
   Genes: MCA1404

704. N Acyl L aspartate amidohydrolase (Prxn00390[c0])
   H2O + N Acyl L aspartate ⇌ L Aspartate + Carboxylic acid  (cytosol)
   Genes: fig|266.10.peg.806

705. RXN0 6987c (Prxn12637[c0])
   H2O + gly asp L ⇌ Glycine + L Aspartate  (cytosol)
   Genes: fig|266.10.peg.1175 or fig|266.10.peg.5311 or fig|266.10.peg.3290 or fig|266.10.peg.858 or fig|266.10.peg.3520 or fig|266.10.peg.2137 or fig|266.10.peg.2468

706. gamma L glutamyl L cysteine glycine ligase ADP forming (Prxn00351[c0])
   ATP + Glycine + gamma Glutamylcysteine → H plus + ADP + Phosphate + GSH  (cytosol)
   Genes: fig|266.10.peg.2034

707. glutathione gamma glutamylaminopeptidase (Prxn00350[c0])
   GSH + H2O ⇌ L Glutamate + Cys Gly  (cytosol)
   Genes: fig|266.10.peg.4206

708. L glutamate L cysteine gamma ligase ADP forming (Prxn00646[c0])
   ATP + L Glutamate + L Cysteine → H plus + gamma Glutamylcysteine + ADP + Phosphate  (cytosol)
   Genes: fig|266.10.peg.3686

709. ATP CMP phosphotransferase (Prxn00364[c0])
   H plus + ATP + CMP ⇌ ADP + CDP  (cytosol)
   Genes: fig|266.10.peg.3844

710. 2 Deoxycytidine diphosphate oxidized thioredoxin 2 oxidoreductase (Prxn06076[c0])
   CDP + trdrd → H2O + dCDP + trdox  (cytosol)
   Genes: fig|266.10.peg.2155 and fig|266.10.peg.2156 and fig|266.10.peg.2154

711. ATP dCDP phosphotransferase (Prxn01673[c0])
   ATP + dCDP ⇌ ADP + dCTP  (cytosol)
   Genes: fig|266.10.peg.1603

712. dCTP aminohydrolase (Prxn01672[c0])
   H plus + H2O + dCTP → NH3 + dUTP  (cytosol)
   Genes: fig|266.10.peg.1482

713. ATP dUDP phosphotransferase (Prxn01678[c0])
   ATP + dUDP ⇌ ADP + dUTP  (cytosol)
   Genes: fig|266.10.peg.1603

714. dUTP nucleotidohydrolase (Prxn01519[c0])
   H2O + dUTP → PPi + 2 H plus + dUMP  (cytosol)
   Genes: fig|266.10.peg.1399 or fig|266.10.peg.1252

715. 7 methyl trans oct 2 enoyl ACP NAD plus oxidoreductase A specific (Prxn05440[c0])
   H plus + NADH + 7 methyl trans oct 2 enoyl ACP → NAD + 7 methyl octanoyl ACP  (cytosol)
   Genes: fig|266.10.peg.813 or fig|266.10.peg.3950

716. 7 methyl octanoyl ACP malonyl acyl carrier protein C acyltransferase decarboxylating (Prxn05392[c0])
   7 methyl octanoyl ACP + Malonyl acyl carrierprotein → CO2 + ACP + 9 methyl 3 oxo decanoyl ACP  (cytosol)
   Genes: fig|266.10.peg.1486 and fig|266.10.peg.3747

717. Acyl carrier protein acetyltransferase (Prxn05457[c0])
   CoA + Myristoyl ACP ⇌ Myristoyl CoA + ACP  (cytosol)
   Genes: fig|266.10.peg.1579

718. myristoyl CoA acetylCoA C myristoyltransferase (Prxn02804[c0])
   Acetyl CoA + Myristoyl CoA ⇌ CoA + 3 Oxopalmitoyl CoA  (cytosol)
   Genes: fig|266.10.peg.3750 or fig|266.10.peg.1099 or fig|266.10.peg.4697 or fig|266.10.peg.3711

719. S 3 Hydroxyhexadecanoyl CoA NAD plus oxidoreductase (Prxn03239[c0])
   NAD + S 3 Hydroxyhexadecanoyl CoA ⇌ H plus + NADH + 3 Oxopalmitoyl CoA  (cytosol)
   Genes: ((fig|266.10.peg.4599 or fig|266.10.peg.3712 or fig|266.10.peg.661 or fig|266.10.peg.2924 or fig|266.10.peg.3751 or fig|266.10.peg.1267) and fig|266.10.peg.3712) or fig|266.10.peg.1267 or fig|266.10.peg.3751 or fig|266.10.peg.661 or fig|266.10.peg.3712 or fig|266.10.peg.2924 or fig|266.10.peg.4599

720. S 3 Hydroxybutanoyl CoA NADP plus oxidoreductase (Prxn01452[c0])
   NADP + S 3 Hydroxybutyryl CoA ⇌ H plus + NADPH + Acetoacetyl CoA  (cytosol)
   Genes: fig|266.10.peg.661 or fig|266.10.peg.2329 or fig|266.10.peg.2329 or fig|266.10.peg.661

721. S S Butane 2 3 diol NAD plus oxidoreductase (Prxn02632[c0])
   NAD + S S 2 3 Butanediol ⇌ H plus + NADH + S Acetoin  (cytosol)
   Genes: fig|266.10.peg.2922 or fig|266.10.peg.2923 or fig|266.10.peg.3349 or fig|266.10.peg.3351

722. N Carbamoyl beta alanine amidohydrolase (Prxn00654[c0])
   2 H plus + H2O + 3 Ureidopropanoate → CO2 + NH3 + beta Alanine  (cytosol)
   Genes: fig|266.10.peg.3416 or fig|266.10.peg.298

723. N Acetyl beta alanine amidohydrolase (Prxn00658[c0])
   H2O + N Acetyl beta alanine ⇌ beta Alanine + Acetate  (cytosol)
   Genes: fig|266.10.peg.2407

724. ATP acetate phosphotransferase (Prxn00225[c0])
   ATP + Acetate ⇌ ADP + Acetylphosphate  (cytosol)
   Genes: fig|266.10.peg.902

725. acetyl CoA phosphate acetyltransferase (Prxn00173[c0])
   Phosphate + Acetyl CoA ⇌ CoA + Acetylphosphate  (cytosol)
   Genes: fig|266.10.peg.3408 or fig|266.10.peg.1156 or fig|266.10.peg.189 or fig|266.10.peg.901

726. acetyl phosphate sulfite S acetyltransferase acyl phosphate hydrolysing 2 oxoethyl forming (Prxn03923[c0])
   Phosphate + Sulfoacetaldehyde ⇌ Acetylphosphate + Sulfite  (cytosol)
   Genes: fig|266.10.peg.1894

727. 3 Mercaptopyruvate cyanide sulfurtransferase (Prxn02229[c0])
   Sulfite + Mercaptopyruvate ⇌ Pyruvate + H2S2O3  (cytosol)
   Genes: fig|266.10.peg.1807 or fig|266.10.peg.3759

728. Malonyl CoA pyruvate carboxytransferase (Prxn00258[c0])
   Pyruvate + Malonyl CoA ⇌ Acetyl CoA + Oxaloacetate  (cytosol)
   Genes: fig|266.10.peg.2326

729. acetyl CoA L serine O acetyltransferase (Prxn00423[c0])
   Acetyl CoA + L Serine → CoA + O Acetyl L serine  (cytosol)
   Genes: fig|266.10.peg.3145 or fig|266.10.peg.3726 or fig|266.10.peg.3386

730. O3 Acetyl L serine acetate lyase adding 3 4 dihydroxypyridin 1 yl (Prxn02862[c0])
   O Acetyl L serine + 3 4 Dihydroxypyridine ⇌ 2 H plus + Acetate + 3 3 4 Dihydroxypyridin 1 yl L alanine  (cytosol)
   Genes: fig|266.10.peg.27

731. N Acetyl L aspartate amidohydrolase (Prxn00345[c0])
   H2O + N Acetyl L aspartate ⇌ L Aspartate + Acetate  (cytosol)
   Genes: fig|266.10.peg.806

732. N Acetyl D glucosamine 6 phosphate amidohydrolase (Prxn01484[c0])
   H2O + N Acetyl D glucosamine 6 phosphate ⇌ Acetate + D Glucosamine phosphate  (cytosol)
   Genes: fig|266.10.peg.2407

733. UDP 3 O 3R 3 hydroxymyristoyl N acetylglucosamine amidohydrolase (Prxn03146[c0])
   H2O + UDP 3 O beta hydroxymyristoyl N acetylglucosamine ⇌ Acetate + UDP 3 O beta hydroxymyristoyl D glucosamine  (cytosol)
   Genes: fig|266.10.peg.3644

734. 2 Acetyl 1 alkyl sn glycerol acetylhydrolase (Prxn06567[c0])
   H2O + 1 Alkyl 2 acetyl sn glycerol ⇌ H plus + Acetate + 1 Alkyl sn glycerol  (cytosol)
   Genes: fig|266.10.peg.3501

735. O Acetyl L homoserine succinate lyase adding cysteine (Prxn02302[c0])
   L Cysteine + O Acetyl L homoserine ⇌ H plus + Cystathionine + Acetate  (cytosol)
   Genes: fig|266.10.peg.678

736. precorrin-6A synthase (deacetylating) (Prxn03534[c0])
   H2O + S Adenosyl L methionine + Precorrin 5 ⇌ 2 H plus + S Adenosyl homocysteine + Acetate + Precorrin 6A  (cytosol)

737. R05614 (Prxn11946[c0])
   S Adenosyl L methionine + 2 Octaprenyl 3 methyl 5 hydroxy 6 methoxy 1 4 benzoquinone ⇌ H plus + Ubiquinone 8 + S Adenosyl homocysteine  (cytosol)
   Genes: fig|266.10.peg.2291

738. S adenosyl L methionine myricetin O methyltransferase (Prxn04630[c0])
   S Adenosyl L methionine + Myricetin ⇌ H plus + S Adenosyl homocysteine + Laricitrin  (cytosol)
   Genes: fig|266.10.peg.2340

739. S Adenosyl L homocysteine homocysteinylribohydrolase (Prxn00143[c0])
   H2O + S Adenosyl homocysteine ⇌ Adenine + S Ribosylhomocysteine  (cytosol)
   Genes: fig|266.10.peg.2541 and fig|266.10.peg.2541

740. Methylthioadenosine methylthioribohydrolase (Prxn01021[c0])
   H2O + 5 Methylthioadenosine ⇌ Adenine + 5 Methylthio D ribose  (cytosol)
   Genes: fig|266.10.peg.2541 and fig|266.10.peg.2541

741. Adenine aminohydrolase (Prxn00926[c0])
   H plus + H2O + Adenine → NH3 + HYXN  (cytosol)
   Genes: fig|266.10.peg.3677

742. inosine phosphate alpha D ribosyltransferase (Prxn01358[c0])
   Phosphate + Inosine ⇌ HYXN + Ribose 1 phosphate  (cytosol)
   Genes: fig|266.10.peg.1217

743. hypoxanthine NAD plus oxidoreductase (Prxn01297[c0])
   H2O + NAD + HYXN ⇌ H plus + NADH + XAN  (cytosol)
   Genes: fig|266.10.peg.3425 or fig|266.10.peg.3426 or fig|266.10.peg.3426

744. trans 2 Methyl 5 isopropylhexa 2 5 dienal dehydrogenase (Prxn04271[c0])
   H2O + NAD + trans 2 Methyl 5 isopropylhexa 2 5 dienal ⇌ 2 H plus + NADH + trans 2 Methyl 5 isopropylhexa 2 5 dienoic acid  (cytosol)
   Genes: fig|266.10.peg.2539

745. oxalosuccinate carboxy lyase 2 oxoglutarate forming (Prxn00199[c0])
   H plus + Oxalosuccinate → CO2 + 2 Oxoglutarate  (cytosol)
   Genes: fig|266.10.peg.261

746. 5 Amino 2 oxopentanoate 2 oxoglutarate aminotransferase (Prxn02320[c0])
   2 Oxoglutarate + L histidinol phosphate ⇌ L Glutamate + imidazole acetol phosphate  (cytosol)
   Genes: fig|266.10.peg.1831 and fig|266.10.peg.4198

747. ATP L glutamate 5 phosphotransferase (Prxn00179[c0])
   ATP + L Glutamate ⇌ ADP + L Glutamyl 5 phosphate  (cytosol)
   Genes: fig|266.10.peg.2139

748. L glutamate 5 semialdehyde NADP plus 5 oxidoreductase phosphorylating (Prxn02373[c0])
   H plus + NADPH + L Glutamyl 5 phosphate → Phosphate + NADP + L Glutamate5 semialdehyde  (cytosol)
   Genes: fig|266.10.peg.3661

749. R03314 (Prxn02374[c0])
   L Glutamate5 semialdehyde → H plus + H2O + 1 Pyrroline 5 carboxylate  (cytosol)
   Genes: unknown gene

750. catechol oxygen 1 2 oxidoreductase (Prxn04648[c0])
   O2 + 3 4 6 Trichlorocatechol ⇌ 2 H plus + 2 3 5 Trichloro cis cis muconate  (cytosol)
   Genes: fig|266.10.peg.366

751. ATP guanidinoethyyl methyl phosphate phosphotransferase (Prxn03046[c0])
   ATP + Guanidinoethyl methyl phosphate ⇌ H plus + ADP + N Phosphoguanidinoethyl methyl phosphate  (cytosol)
   Genes: fig|266.10.peg.3878 or fig|266.10.peg.3154

752. Xylitol NAD plus 2 oxidoreductase D xylulose forming (Prxn01385[c0])
   NAD + Xylitol ⇌ H plus + NADH + D Lyxulose  (cytosol)
   Genes: fig|266.10.peg.4937

753. Sulfate adenyltransferase (Prxn09240[c0])
   ATP + H2O + GTP + Sulfate ⇌ PPi + H plus + Phosphate + GDP + APS  (cytosol)
   Genes: fig|266.10.peg.3549 and fig|266.10.peg.3548

754. ATP dCMP phosphotransferase (Prxn01219[c0])
   H plus + ATP + dCMP ⇌ ADP + dCDP  (cytosol)
   Genes: fig|266.10.peg.3844

755. cyclohexane 1 2 dione acylhydrolase decyclizing (Prxn03456[c0])
   H plus + 6 Oxohexanoate ⇌ H2O + Cyclohexan 1 2 dione  (cytosol)
   Genes: fig|266.10.peg.3960

756. ATP D xylulose 5 phosphotransferase (Prxn01199[c0])
   ATP + D Lyxulose ⇌ H plus + ADP + D Xylulose5 phosphate  (cytosol)
   Genes: fig|266.10.peg.4936

757. ATP D ribose 5 phosphate 1 phosphotransferase (Prxn00771[c0])
   H plus + ATP + ribose 5 phosphate ⇌ ADP + Ribose 1 5 bisphosphate  (cytosol)
   Genes: fig|266.10.peg.1605

758. Lysophospholipase L1 2 acylglycerophosphoethanolamine n C16 1 periplasm (Prxn08807[c0])
   H2O + 1 Acyl sn glycero 3 phosphoethanolamine hexadec 9 enoyl ⇌ H plus + Glycerophosphoethanolamine + hexadecenoate  (cytosol)
   Genes: fig|266.10.peg.1517

759. Guanosine aminohydrolase (Prxn01547[c0])
   H plus + H2O + Guanosine ⇌ NH3 + Xanthosine  (cytosol)
   Genes: fig|266.10.peg.1904 or fig|266.10.peg.1039

760. Xanthosine ribohydrolase (Prxn01545[c0])
   H2O + Xanthosine ⇌ XAN + D Ribose  (cytosol)
   Genes: fig|266.10.peg.2076

761. D ribose aldose ketose isomerase (Prxn00798[c0])
   D Ribose ⇌ D Ribulose  (cytosol)
   Genes: fig|266.10.peg.3839

762. ATP D ribulose 5 phosphotransferase (Prxn01114[c0])
   ATP + D Ribulose ⇌ H plus + ADP + D Ribulose5 phosphate  (cytosol)
   Genes: fig|266.10.peg.937 or fig|266.10.peg.4930

763. Uroporphyrinogen I carboxy lyase (Prxn03384[c0])
   4 H plus + UroporphyrinogenI ⇌ 4 CO2 + CoproporphyrinogenI  (cytosol)
   Genes: fig|266.10.peg.3210

764. Galactitol NAD plus 2 oxidoreductase (Prxn02095[c0])
   NAD + Dulcose ⇌ H plus + NADH + D Tagatose  (cytosol)
   Genes: fig|266.10.peg.4676

765. dimethyallyl diphosphate NADP plus oxidoreductase (Prxn04996[c0])
   H plus + NADPH + 1 Hydroxy 2 methyl 2 butenyl 4 diphosphate → H2O + NADP + DMAPP  (cytosol)
   Genes: fig|266.10.peg.3220

766. dimethylallyl diphosphate leachianone G 2 dimethylallyltransferase (Prxn14090[c0])
   DMAPP + Leachianone G ⇌ PPi + H plus + Sophoraflavanone G  (cytosol)
   Genes: fig|266.10.peg.2067

767. isohexadecanoyl phosphatidate cytidylyltransferase (Prxn10225[c0])
   CTP + 1 2 diisohexadecanoyl sn glycerol 3 phosphate ⇌ PPi + H plus + CDP 1 2 diisohexadecanoylglycerol  (cytosol)
   Genes: fig|266.10.peg.2071 or fig|266.10.peg.3778

768. R05113 (Prxn03463[c0])
   CMP N acetylneuraminate + GT1a ⇌ H plus + CMP + GQ1  (cytosol)
   Genes: fig|266.10.peg.1348

769. 15 methyl trans hexa dec 2 enoyl ACP NAD plus oxidoreductase A specific (Prxn05444[c0])
   H plus + NADH + 15 methyl trans hexa dec 2 enoyl ACP → NAD + 15 methyl hexa decanoyl ACP  (cytosol)
   Genes: fig|266.10.peg.3950 or fig|266.10.peg.813

770. 15 methyl hexa decanoyl ACP acyl carrier protein transferase (Prxn05454[c0])
   2 H plus + CoA + 15 methyl hexa decanoyl ACP ⇌ ACP + fa11coa  (cytosol)
   Genes: fig|266.10.peg.1579

771. isoheptadecanoyl 1 acylglycerol 3 phosphate O acyltransferase (Prxn10214[c0])
   fa11coa + 1 isoheptadecanoyl sn glycerol 3 phosphate → H plus + CoA + 1 2 diisoheptadecanoyl sn glycerol 3 phosphate  (cytosol)
   Genes: unknown gene

772. Creatinine iminohydrolase (Prxn02090[c0])
   H plus + H2O + Creatinine ⇌ NH3 + N Methylhydantoin  (cytosol)
   Genes: fig|266.10.peg.5154 or fig|266.10.peg.1693

773. 2 phenylacetamide amidohydrolase (Prxn01843[c0])
   H plus + H2O + 2 Phenylacetamide ⇌ NH3 + PACT  (cytosol)
   Genes: fig|266.10.peg.2293 or fig|266.10.peg.3824

774. S hydroxymethylglutathione dehydrogenase (Prxn04792[c0])
   NAD + S Hydroxymethylglutathione ⇌ H plus + NADH + S Formylglutathione  (cytosol)
   Genes: fig|266.10.peg.2612

775. R08191 (Prxn11726[c0])
   H2O + 7Z 10Z 13Z 16Z Docosatetraenoyl CoA ⇌ 2 H plus + CoA + Adrenic acid  (cytosol)
   Genes: fig|266.10.peg.2615

776. orotidine 5 phosphate carboxy lyase UMP forming (Prxn00710[c0])
   H plus + Orotidylic acid → CO2 + UMP  (cytosol)
   Genes: fig|266.10.peg.2657

777. UDPMurAcoyl L Ala D gamma Glu L Lys D Ala D Ala undecaprenyl phosphate phospho N acetylmuramoyl pentapeptide transferase (Prxn03903[c0])
   Undecaprenylphosphate + UDPMurAcoyl L Ala D gamma Glu L Lys D Ala D Ala ⇌ UMP + MurAcoyl L Ala D gamma Glu L Lys D Ala D Ala diphospho undecaprenol  (cytosol)
   Genes: fig|266.10.peg.4133

778. Uridine 5 monophosphate phosphohydrolase (Prxn00708[c0])
   H2O + UMP → Phosphate + Uridine  (cytosol)
   Genes: fig|266.10.peg.3723

779. UDP galactose undecaprenyl phosphate galactose phosphotransferase (Prxn01119[c0])
   Undecaprenylphosphate + UDP galactose ⇌ UMP + alpha D Galactosyl diphosphoundecaprenol  (cytosol)
   Genes: fig|266.10.peg.1208 or fig|266.10.peg.796

780. ATP UMP phosphotransferase (Prxn00119[c0])
   H plus + ATP + UMP ⇌ ADP + UDP  (cytosol)
   Genes: fig|266.10.peg.2068 or fig|266.10.peg.734 or fig|266.10.peg.2007

781. UDP N acetylmuramoyl L alanyl gamma D glutamyl meso 2 6 diaminopimeloyl D alanyl D alanine undecaprenyl phosphate phospho N acetylmuramoyl pentapeptide transferase (Prxn03904[c0])
   Undecaprenylphosphate + UDP N acetylmuramoyl L alanyl D glutamyl 6 carboxy L lysyl D alanyl D alanine ⇌ Undecaprenyl diphospho N acetylmuramoyl L alanyl D glutamyl meso 2 6 diaminopimeloyl D alanyl D alanine + UMP  (cytosol)
   Genes: fig|266.10.peg.4133

782. UDP N acetyl D glucosamine undecaprenyl diphospho N acetylmuramoyl L alanyl gamma D glutamyl meso 2 6 diaminopimeloyl D alanyl D alanine 4 beta N acetylglucosaminlytransferase (Prxn03408[c0])
   UDP N acetylglucosamine + Undecaprenyl diphospho N acetylmuramoyl L alanyl D glutamyl meso 2 6 diaminopimeloyl D alanyl D alanine ⇌ UDP + Undecaprenyl diphospho N acetylmuramoyl N acetylglucosamine L ala D glu meso 2 6 diaminopimeloyl D ala D ala  (cytosol)
   Genes: fig|266.10.peg.3653

783. Undecaprenyl diphospho N acetylmuramoyl N acetylglucosamine (Prxn03409[c0])
   ATP + Undecaprenyl diphospho N acetylmuramoyl N acetylglucosamine L ala D glu meso 2 6 diaminopimeloyl D ala D ala + NH3 → H plus + ADP + Phosphate + Undecaprenyl diphospho N acetylmuramoyl N acetylglucosamine L alanyl D glutaminyl meso 2 6 diaminopimeloyl D alanyl D alanine  (cytosol)
   Genes: fig|266.10.peg.3618

784. L ornithine carboxy lyase putrescine forming (Prxn00470[c0])
   H plus + Ornithine → CO2 + Putrescine  (cytosol)
   Genes: fig|266.10.peg.2705 or fig|266.10.peg.3142

785. Spermidine putrescine 4 aminobutyltransferase propane 1 3 diamine forming (Prxn01405[c0])
   Putrescine + Spermidine ⇌ 1 3 Propanediamine + Homospermidine  (cytosol)
   Genes: fig|266.10.peg.678

786. L 2 4 diaminobutanoate carboxy lyase (Prxn07465[c0])
   H plus + L 2 4 Diaminobutyrate ⇌ CO2 + 1 3 Propanediamine  (cytosol)
   Genes: fig|266.10.peg.4076

787. putrescine putrescine 4 aminobutyltransferase ammonia forming (Prxn00015[c0])
   2 Putrescine ⇌ NH3 + Homospermidine  (cytosol)
   Genes: fig|266.10.peg.678

788. GramNegativeBiomass auto biomass (Pbio1)
   40.1102 ATP + 0.50987 Glycine + 0.00309647 GSH + 0.00309647 TPP + 35.5403 H2O + 0.200831 L Aspartate + 0.00309647 S Adenosyl L methionine + 0.127801 L Methionine + 0.179456 L Serine + 0.00309647 CoA + 0.219088 L Glutamate + 0.0761465 L Cysteine + 0.00309647 NAD + 0.0214095 dCTP + 0.00309647 NADP + 0.00309647 ACP + DNA replication + 0.00309647 Ubiquinone 8 + 0.135407 GTP + 0.00309647 Sulfate + 0.0841036 CTP + 0.00309647 10 Formyltetrahydrofolate + 0.00309647 Putrescine + 0.00309647 Spermidine + 0.00309647 FAD + 0.00309647 5 Methyltetrahydrofolate + 0.154519 L Phenylalanine + 0.427934 L Alanine + 0.00309647 Pyridoxal phosphate + 0.0792636 L Histidine + 0.010648 phosphatidylethanolamine dioctadecanoyl + 0.00309647 Cu2 plus + 0.00309647 Tetrahydrofolate + 0.246697 L Arginine + 0.00309647 Riboflavin + 0.0106263 TTP + 0.219088 L Glutamine + 0.184355 L Proline + 0.0214095 dGTP + 0.120677 L Tyrosine + 0.241799 L Isoleucine + 0.00309647 Zn2 plus + 0.285438 L Lysine + 0.0106263 dATP + 0.211073 L Threonine + 0.00309647 fe3 + 0.0908319 UTP + RNA transcription + 0.352233 L Valine + 0.375389 L Leucine + Protein biosynthesis + 0.00309647 Menaquinone 8 + 0.00309647 2 Demethylmenaquinone 8 + 0.010648 Phosphatidylglycerol dioctadecanoyl + 0.010648 Diisoheptadecanoylphosphatidylglycerol + 0.0472019 L Tryptophan + 0.00309647 Mg + 0.00309647 Cl + 0.00309647 Co2 plus + 0.010648 Dianteisoheptadecanoylphosphatidylglycerol + 0.00309647 Calomide + 0.010648 Dianteisoheptadecanoylphosphatidylethanolamine + 0.00309647 Mn2 plus + 0.0250106 Bactoprenyl diphosphate + 0.0250106 Peptidoglycan polymer n subunits + 0.200831 L Asparagine + 0.010648 Diisoheptadecanoylphosphatidylethanolamine + 0.00309647 K plus + 0.00309647 Fe2 plus + 0.00309647 Heme + 0.00309647 Ca2 plus + 0.010648 Stearoylcardiolipin B subtilis + 0.00309647 Siroheme + 0.0250106 core oligosaccharide lipid A + 0.010648 Anteisoheptadecanoylcardiolipin B subtilis + 0.010648 Isoheptadecanoylcardiolipin B subtilis → 0.48459 PPi + 40 H plus + 40 ADP + 39.9969 Phosphate + 0.00309647 apo ACP + 0.00309647 Cobinamide + 0.00309647 Dimethylbenzimidazole + 0.0250106 Peptidoglycan polymer n 1 subunits + Biomass  (cytosol)

789. Lysophospholipase L2 2 acylglycerophosphotidate n C12 0 (Prxn08817[c0])
   H2O + 2 dodecanoyl sn glycerol 3 phosphate ⇌ 2 H plus + Glycerol 3 phosphate + ddca  (cytosol)
   Genes: fig|266.10.peg.1517

790. 5 methyltetrahydrofolate NADP plus oxidoreductase (Prxn00910[c0])
   NADP + 5 Methyltetrahydrofolate ⇌ H plus + NADPH + 5 10 Methylenetetrahydrofolate  (cytosol)
   Genes: fig|266.10.peg.5099

791. Cytosine aminohydrolase (Prxn00717[c0])
   H plus + H2O + Cytosine → NH3 + Uracil  (cytosol)
   Genes: fig|266.10.peg.4011

792. UMP diphosphate phospho alpha D ribosyltransferase (Prxn00711[c0])
   Uracil + PRPP → PPi + H plus + UMP  (cytosol)
   Genes: unknown gene and fig|266.10.peg.4995

793. ATP selenate adenylyltransferase (Prxn03373[c0])
   ATP + Selenate ⇌ PPi + H plus + Adenylylselenate  (cytosol)
   Genes: fig|266.10.peg.32 or fig|266.10.peg.190

794. D Gluconate NAD plus 5 oxidoreductase (Prxn01276[c0])
   NAD + GLCN ⇌ H plus + NADH + 5 Dehydrogluconate  (cytosol)
   Genes: fig|266.10.peg.4602 or fig|266.10.peg.4694

795. stearyl ACP acyl carrier protein transferase (Prxn05459[c0])
   H plus + CoA + Octodecanoyl ACP ⇌ ACP + strcoa  (cytosol)
   Genes: fig|266.10.peg.1579

796. 13 methyl tetra decanoyl ACP acyl carrier protein transferase (Prxn05453[c0])
   2 H plus + CoA + 13 methyl tetra decanoyl ACP ⇌ ACP + fa3coa  (cytosol)
   Genes: fig|266.10.peg.1579

797. 2 methylbutanoyl CoA acyl carrier protein transferase (Prxn05358[c0])
   ACP + 2 Methylbutyryl CoA ⇌ H plus + CoA + 2 methylbutyryl ACP  (cytosol)
   Genes: fig|266.10.peg.1579

798. Lysophospholipase L1 2 acylglycerophosphotidate n C12 0 periplasm (Prxn08796[c0])
   H2O + 1 dodecanoyl sn glycerol 3 phosphate ⇌ H plus + Glycerol 3 phosphate + ddca  (cytosol)
   Genes: fig|266.10.peg.1517

799. nitrous oxide NAD plus oxidoreductase (Prxn01806[c0])
   H plus + NADH + 2 NO → H2O + NAD + Nitrous oxide  (cytosol)
   Genes: fig|266.10.peg.2400 or fig|266.10.peg.2401 Closed in the default model.